One subsystem of Polaromonas sp. JS666 (ModelSEED/ProjectNotebooks), a genome-scale metabolic model of Polaromonas sp. JS666: 25 reactions and 33 genes.
The model file names no subsystems; reactions are grouped by the subsystem or pathway that their identifiers have in BiGG, VMH, KEGG or MetaCyc, so a group may be only a fragment of its pathway.

1. N2-Acetyl-L-ornithine:2-oxoglutarate aminotransferase, EC 2.6.1.11
   2-Oxoglutarate + N-Acetylornithine <=> 2-Acetamido-5-oxopentanoate + L-Glutamate  (cytosol)
   Genes: peg_457

2. N2-Acetyl-L-ornithine:L-glutamate N-acetyltransferase, EC 2.3.1.35
   N-Acetylornithine + L-Glutamate <=> Ornithine + N-Acetyl-L-glutamate  (cytosol)
   Genes: peg_3105

3. L-Arginine amidinohydrolase, EC 3.5.3.1
   H2O + L-Arginine <=> Urea + Ornithine  (cytosol)
   Genes: peg_5295

4. Carbamoyl-phosphate:L-ornithine carbamoyltransferase, EC 2.1.3.3
   Ornithine + Carbamoylphosphate => 2 H+ + Phosphate + Citrulline  (cytosol)
   Genes: peg_458

5. L-Ornithine carboxy-lyase, EC 4.1.1.17
   H+ + Ornithine => CO2 + Putrescine  (cytosol)
   Genes: peg_3657

6. Agmatine amidinohydrolase, EC 3.5.3.11
   H2O + Agmatine <=> Urea + Putrescine  (cytosol)
   Genes: peg_2581

7. L-Ornithine ammonia-lyase(cyclizing), EC 4.3.1.12
   Ornithine => H+ + L-Proline + NH3  (cytosol)
   Genes: peg_14 or peg_2582 or peg_3240 or peg_5296 or peg_1869 or peg_942

8. L-Proline:NADP+ 5-oxidoreductase, EC 1.5.1.2
   L-Proline + NADP <=> H+ + 1-Pyrroline-5-carboxylate + NADPH  (cytosol)
   Genes: peg_4474

9. L-Proline:NAD+ 5-oxidoreductase, EC 1.5.1.2
   NAD + L-Proline <=> H+ + 1-Pyrroline-5-carboxylate + NADH  (cytosol)
   Genes: peg_4474

10. Proline dehydrogenase, EC 1.5.99.8
   L-Proline + FAD <=> 1-Pyrroline-5-carboxylate + FADH2  (cytosol)
   Genes: peg_4409

11. L-Proline,2-oxoglutarate:oxygen oxidoreductase (4-hydroxylating), EC 1.14.11.2, 1.14.11.57
   O2 + L-Proline + 2-Oxoglutarate => Succinate + CO2 + trans-4-Hydroxy-L-proline  (cytosol)
   Genes: peg_1626

12. N-succinyl-L-glutamate amidohydrolase, EC 3.5.1.96
   N-Succinyl-L-glutamate + H2O <=> Succinate + L-Glutamate  (cytosol)
   Genes: peg_2406

13. ATP:L-glutamate 5-phosphotransferase, EC 2.7.2.11
   H+ + ATP + L-Glutamate <=> L-Glutamyl 5-phosphate + ADP  (cytosol)
   Genes: peg_3098

14. L-Glutamate-5-semialdehyde:NADP+ 5-oxidoreductase (phosphorylationg), EC 1.2.1.41
   L-Glutamyl 5-phosphate + NADPH => L-Glutamate5-semialdehyde + NADP + Phosphate  (cytosol)
   Genes: peg_5314

15. L-glutamate 5-semialdehyde dehydratase (spontaneous)
   L-Glutamate5-semialdehyde => H+ + 1-Pyrroline-5-carboxylate + H2O  (cytosol)
   Genes: none (spontaneous)

16. L-Glutamate 5-semialdehyde:NAD+ oxidoreductase, EC 1.2.1.88, 1.5.1.12
   NAD + H2O + L-Glutamate5-semialdehyde <=> 2 H+ + NADH + L-Glutamate  (cytosol)
   Genes: peg_4409

17. Acetyl-CoA:L-glutamate N-acetyltransferase, EC 2.3.1.1
   Acetyl-CoA + L-Glutamate => H+ + CoA + N-Acetyl-L-glutamate  (cytosol)
   Genes: peg_3105 or peg_3677

18. ATP:N-acetyl-L-glutamate 5-phosphotransferase, EC 2.7.2.8
   H+ + ATP + N-Acetyl-L-glutamate <=> n-acetylglutamyl-phosphate + ADP  (cytosol)
   Genes: peg_2325

19. N-Acetyl-L-glutamate-5-semialdehyde:NADP+ 5-oxidoreductase, EC 1.2.1.38
   NADPH + n-acetylglutamyl-phosphate => 2-Acetamido-5-oxopentanoate + NADP + Phosphate  (cytosol)
   Genes: peg_5215

20. trans-4-Hydroxy-L-proline:NAD+ oxidoreductase, EC 1.5.-.-
   FAD + trans-4-Hydroxy-L-proline <=> 3-Hydroxy-L-1-pyrroline-5-carboxylate + FADH2  (cytosol)
   Genes: peg_4409

21. N2-Acetyl-L-ornithine amidohydrolase, EC 3.5.1.14, 3.5.1.16
   N-Acetylornithine + H2O <=> Ornithine + Acetate  (cytosol)
   Genes: peg_4413 or peg_1356 or peg_1820 or peg_125

22. 4-aminobutanal:NAD+ 1-oxidoreductase, EC 1.2.1.-, 1.2.1.19, 1.2.1.3
   NAD + H2O + 4-Aminobutanal <=> 2 H+ + NADH + GABA  (cytosol)
   Genes: peg_1653 or peg_1122 or peg_4925 or peg_789 or peg_5195 or peg_3623 or peg_5095

23. 4-Aminobutyraldehyde:NAD+ oxidoreductase, EC 1.2.1.3
   H2O + NADP + 4-Aminobutanal <=> 2 H+ + NADPH + GABA  (cytosol)
   Genes: peg_1653 or peg_1122 or peg_4925 or peg_789 or peg_5195 or peg_3623 or peg_5095

24. L-Arginine carboxy-lyase, EC 4.1.1.19
   H+ + L-Arginine => CO2 + Agmatine  (cytosol)
   Genes: peg_3657

25. 4-Guanidinobutanamide amidohydrolase, EC 3.5.1.4
   4-Guanidinobutanamide + H2O => NH3 + 4-Guanidinobutanoate  (cytosol)
   Genes: peg_1427

Genes: peg_4474, peg_1626, peg_3105, peg_457, peg_1653, peg_1122, peg_4925, peg_789, peg_5195, peg_3623, peg_5095, peg_5295, peg_3098, peg_4409, peg_458, peg_3677, peg_5314, peg_2325, peg_2581, peg_3657, peg_2406, peg_5215, peg_14, peg_2582, peg_3240, peg_5296, peg_1869, peg_942, peg_4413, peg_1356, peg_1820, peg_125, peg_1427

Subsystem: Arginine and proline metabolism